Pathway: Metabolic pathways - Polaribacter huanghezhanensis (part 1 of 5)
KEGG pathway phg01100
Organism: Polaribacter huanghezhanensis (Prokaryotes > Bacteria > Bacteroidota > Polaribacter)
Projected from a reference pathway through KEGG orthologs, so not all of it need apply to this organism.
Class: Pathway map

## Fatty acid biosynthesis, elongation (module M00083, complete in this genome)
(1) Acetyl-[acyl-carrier protein] + Malonyl-[acyl-carrier protein] <=> Acetoacetyl-[acp]. Acetyl-[acyl-carrier protein] + Malonyl-[acyl-carrier protein] <=> Acetoacetyl-[acp] + CO2 + Acyl-carrier protein (R04355, EC 2.3.1.179). Catalysed by 3-oxoacyl-[acyl-carrier-protein] synthase II: fabF (KCTC32516_00642).
(2) Acetoacetyl-[acp] <=> (3R)-3-Hydroxybutanoyl-[acyl-carrier protein]. (3R)-3-Hydroxybutanoyl-[acyl-carrier protein] + NADP+ <=> Acetoacetyl-[acp] + NADPH + H+ (R04533, EC 1.1.1.100). Catalysed by 3-oxoacyl-[acyl-carrier protein] reductase: bacG (KCTC32516_00164), fabG_1 (KCTC32516_01472), fabG_2 (KCTC32516_02110).
(3) (3R)-3-Hydroxybutanoyl-[acyl-carrier protein] <=> But-2-enoyl-[acyl-carrier protein]. (3R)-3-Hydroxybutanoyl-[acyl-carrier protein] <=> But-2-enoyl-[acyl-carrier protein] + H2O (R04428, EC 4.2.1.59). Catalysed by UDP-3-O-[3-hydroxymyristoyl] N-acetylglucosamine deacetylase / 3-hydroxyacyl-[acyl-carrier-protein] dehydratase: lpxC (KCTC32516_02116).
(4) But-2-enoyl-[acyl-carrier protein] <=> Butyryl-[acp]. Butyryl-[acp] + NAD+ <=> But-2-enoyl-[acyl-carrier protein] + NADH + H+ (R04429, EC 1.3.1.9). Catalysed by enoyl-[acyl-carrier protein] reductase / trans-2-enoyl-CoA reductase (NAD+): fabV (KCTC32516_01693); enoyl-[acyl-carrier protein] reductase II: KCTC32516_01733.
(5) Butyryl-[acp] + Malonyl-[acyl-carrier protein] <=> 3-Oxohexanoyl-[acp]. Butyryl-[acp] + Malonyl-[acyl-carrier protein] <=> 3-Oxohexanoyl-[acp] + CO2 + Acyl-carrier protein (R04952, EC 2.3.1.179). Catalysed by 3-oxoacyl-[acyl-carrier-protein] synthase II: fabF.
(6) 3-Oxohexanoyl-[acp] <=> (3R)-3-Hydroxyhexanoyl-[acyl-carrier protein]. (3R)-3-Hydroxyhexanoyl-[acyl-carrier protein] + NADP+ <=> 3-Oxohexanoyl-[acp] + NADPH + H+ (R04953, EC 1.1.1.100). Catalysed by 3-oxoacyl-[acyl-carrier protein] reductase: bacG, fabG_1, fabG_2.
(7) (3R)-3-Hydroxyhexanoyl-[acyl-carrier protein] <=> trans-Hex-2-enoyl-[acp]. (3R)-3-Hydroxyhexanoyl-[acyl-carrier protein] <=> trans-Hex-2-enoyl-[acp] + H2O (R04954, EC 4.2.1.59). Catalysed by UDP-3-O-[3-hydroxymyristoyl] N-acetylglucosamine deacetylase / 3-hydroxyacyl-[acyl-carrier-protein] dehydratase: lpxC.
(8) trans-Hex-2-enoyl-[acp] <=> Hexanoyl-[acp]. Hexanoyl-[acp] + NAD+ <=> trans-Hex-2-enoyl-[acp] + NADH + H+ (R04955, EC 1.3.1.9). Catalysed by enoyl-[acyl-carrier protein] reductase / trans-2-enoyl-CoA reductase (NAD+): fabV; enoyl-[acyl-carrier protein] reductase II: KCTC32516_01733.
(9) Hexanoyl-[acp] + Malonyl-[acyl-carrier protein] <=> 3-Oxooctanoyl-[acp]. Hexanoyl-[acp] + Malonyl-[acyl-carrier protein] <=> 3-Oxooctanoyl-[acp] + CO2 + Acyl-carrier protein (R04957, EC 2.3.1.179). Catalysed by 3-oxoacyl-[acyl-carrier-protein] synthase II: fabF.
(10) 3-Oxooctanoyl-[acp] <=> (3R)-3-Hydroxyoctanoyl-[acyl-carrier protein]. (3R)-3-Hydroxyoctanoyl-[acyl-carrier protein] + NADP+ <=> 3-Oxooctanoyl-[acp] + NADPH + H+ (R04536, EC 1.1.1.100). Catalysed by 3-oxoacyl-[acyl-carrier protein] reductase: bacG, fabG_1, fabG_2.
(11) (3R)-3-Hydroxyoctanoyl-[acyl-carrier protein] <=> trans-Oct-2-enoyl-[acp]. (3R)-3-Hydroxyoctanoyl-[acyl-carrier protein] <=> trans-Oct-2-enoyl-[acp] + H2O (R04537, EC 4.2.1.59). Catalysed by UDP-3-O-[3-hydroxymyristoyl] N-acetylglucosamine deacetylase / 3-hydroxyacyl-[acyl-carrier-protein] dehydratase: lpxC.
(12) trans-Oct-2-enoyl-[acp] <=> Octanoyl-[acp]. Octanoyl-[acp] + NAD+ <=> trans-Oct-2-enoyl-[acp] + NADH + H+ (R04958, EC 1.3.1.9). Catalysed by enoyl-[acyl-carrier protein] reductase / trans-2-enoyl-CoA reductase (NAD+): fabV; enoyl-[acyl-carrier protein] reductase II: KCTC32516_01733.
(13) Octanoyl-[acp] + Malonyl-[acyl-carrier protein] <=> 3-Oxodecanoyl-[acp]. Octanoyl-[acp] + Malonyl-[acyl-carrier protein] <=> 3-Oxodecanoyl-[acp] + CO2 + Acyl-carrier protein (R04960, EC 2.3.1.179). Catalysed by 3-oxoacyl-[acyl-carrier-protein] synthase II: fabF.
(14) 3-Oxodecanoyl-[acp] <=> (3R)-3-Hydroxydecanoyl-[acyl-carrier protein]. (3R)-3-Hydroxydecanoyl-[acyl-carrier protein] + NADP+ <=> 3-Oxodecanoyl-[acp] + NADPH (R04534, EC 1.1.1.100). Catalysed by 3-oxoacyl-[acyl-carrier protein] reductase: bacG, fabG_1, fabG_2.
(15) (3R)-3-Hydroxydecanoyl-[acyl-carrier protein] <=> trans-Dec-2-enoyl-[acp]. (3R)-3-Hydroxydecanoyl-[acyl-carrier protein] <=> trans-Dec-2-enoyl-[acp] + H2O (R04535, EC 4.2.1.59). Catalysed by UDP-3-O-[3-hydroxymyristoyl] N-acetylglucosamine deacetylase / 3-hydroxyacyl-[acyl-carrier-protein] dehydratase: lpxC.
(16) trans-Dec-2-enoyl-[acp] <=> Decanoyl-[acp]. Decanoyl-[acp] + NAD+ <=> trans-Dec-2-enoyl-[acp] + NADH + H+ (R04961, EC 1.3.1.9). Catalysed by enoyl-[acyl-carrier protein] reductase / trans-2-enoyl-CoA reductase (NAD+): fabV; enoyl-[acyl-carrier protein] reductase II: KCTC32516_01733.
(17) Decanoyl-[acp] + Malonyl-[acyl-carrier protein] <=> 3-Oxododecanoyl-[acp]. Decanoyl-[acp] + Malonyl-[acyl-carrier protein] <=> 3-Oxododecanoyl-[acp] + CO2 + Acyl-carrier protein (R04963, EC 2.3.1.179). Catalysed by 3-oxoacyl-[acyl-carrier-protein] synthase II: fabF.
(18) 3-Oxododecanoyl-[acp] <=> (3R)-3-Hydroxydodecanoyl-[acyl-carrier protein]. (3R)-3-Hydroxydodecanoyl-[acyl-carrier protein] + NADP+ <=> 3-Oxododecanoyl-[acp] + NADPH + H+ (R04964, EC 1.1.1.100). Catalysed by 3-oxoacyl-[acyl-carrier protein] reductase: bacG, fabG_1, fabG_2.
(19) (3R)-3-Hydroxydodecanoyl-[acyl-carrier protein] <=> trans-Dodec-2-enoyl-[acp]. (3R)-3-Hydroxydodecanoyl-[acyl-carrier protein] <=> trans-Dodec-2-enoyl-[acp] + H2O (R04965, EC 4.2.1.59). Catalysed by UDP-3-O-[3-hydroxymyristoyl] N-acetylglucosamine deacetylase / 3-hydroxyacyl-[acyl-carrier-protein] dehydratase: lpxC.
(20) trans-Dodec-2-enoyl-[acp] <=> Dodecanoyl-[acyl-carrier protein]. Dodecanoyl-[acyl-carrier protein] + NAD+ <=> trans-Dodec-2-enoyl-[acp] + NADH + H+ (R04724, EC 1.3.1.9). Catalysed by enoyl-[acyl-carrier protein] reductase / trans-2-enoyl-CoA reductase (NAD+): fabV; enoyl-[acyl-carrier protein] reductase II: KCTC32516_01733.
(21) Dodecanoyl-[acyl-carrier protein] + Malonyl-[acyl-carrier protein] <=> 3-Oxotetradecanoyl-[acp]. Dodecanoyl-[acyl-carrier protein] + Malonyl-[acyl-carrier protein] <=> 3-Oxotetradecanoyl-[acp] + CO2 + Acyl-carrier protein (R04726, EC 2.3.1.179). Catalysed by 3-oxoacyl-[acyl-carrier-protein] synthase II: fabF.
(22) 3-Oxotetradecanoyl-[acp] <=> (3R)-3-Hydroxytetradecanoyl-[acyl-carrier protein]. (3R)-3-Hydroxytetradecanoyl-[acyl-carrier protein] + NADP+ <=> 3-Oxotetradecanoyl-[acp] + NADPH + H+ (R04566, EC 1.1.1.100). Catalysed by 3-oxoacyl-[acyl-carrier protein] reductase: bacG, fabG_1, fabG_2.
(23) (3R)-3-Hydroxytetradecanoyl-[acyl-carrier protein] <=> trans-Tetradec-2-enoyl-[acp]. (3R)-3-Hydroxytetradecanoyl-[acyl-carrier protein] <=> trans-Tetradec-2-enoyl-[acp] + H2O (R04568, EC 4.2.1.59). Catalysed by UDP-3-O-[3-hydroxymyristoyl] N-acetylglucosamine deacetylase / 3-hydroxyacyl-[acyl-carrier-protein] dehydratase: lpxC.
(24) trans-Tetradec-2-enoyl-[acp] <=> Tetradecanoyl-[acp]. Tetradecanoyl-[acp] + NAD+ <=> trans-Tetradec-2-enoyl-[acp] + NADH + H+ (R04966, EC 1.3.1.9). Catalysed by enoyl-[acyl-carrier protein] reductase / trans-2-enoyl-CoA reductase (NAD+): fabV; enoyl-[acyl-carrier protein] reductase II: KCTC32516_01733.
(25) Tetradecanoyl-[acp] + Malonyl-[acyl-carrier protein] <=> 3-Oxohexadecanoyl-[acp]. Tetradecanoyl-[acp] + Malonyl-[acyl-carrier protein] <=> 3-Oxohexadecanoyl-[acp] + CO2 + Acyl-carrier protein (R04968, EC 2.3.1.179). Catalysed by 3-oxoacyl-[acyl-carrier-protein] synthase II: fabF.
(26) 3-Oxohexadecanoyl-[acp] <=> (3R)-3-Hydroxypalmitoyl-[acyl-carrier protein]. (3R)-3-Hydroxypalmitoyl-[acyl-carrier protein] + NADP+ <=> 3-Oxohexadecanoyl-[acp] + NADPH + H+ (R04543, EC 1.1.1.100). Catalysed by 3-oxoacyl-[acyl-carrier protein] reductase: bacG, fabG_1, fabG_2.
(27) (3R)-3-Hydroxypalmitoyl-[acyl-carrier protein] <=> trans-Hexadec-2-enoyl-[acp]. (3R)-3-Hydroxypalmitoyl-[acyl-carrier protein] <=> trans-Hexadec-2-enoyl-[acp] + H2O (R04544, EC 4.2.1.59). Catalysed by UDP-3-O-[3-hydroxymyristoyl] N-acetylglucosamine deacetylase / 3-hydroxyacyl-[acyl-carrier-protein] dehydratase: lpxC.
(28) trans-Hexadec-2-enoyl-[acp] <=> Hexadecanoyl-[acp]. Hexadecanoyl-[acp] + NAD+ <=> trans-Hexadec-2-enoyl-[acp] + NADH + H+ (R04969, EC 1.3.1.9). Catalysed by enoyl-[acyl-carrier protein] reductase / trans-2-enoyl-CoA reductase (NAD+): fabV; enoyl-[acyl-carrier protein] reductase II: KCTC32516_01733.

## Citrate cycle (TCA cycle, Krebs cycle) (module M00009, complete in this genome)
(1) Acetyl-CoA + Oxaloacetate <=> Citrate. Citrate + CoA <=> Acetyl-CoA + H2O + Oxaloacetate (R00351, EC 2.3.3.1). Catalysed by citrate synthase: gltA2 (KCTC32516_00199).
(2) Citrate <=> Isocitrate. Citrate <=> cis-Aconitate + H2O (R01325, EC 4.2.1.3). Catalysed by aconitate hydratase A / 2-methylisocitrate dehydratase: acn (KCTC32516_01949). Then: Isocitrate <=> cis-Aconitate + H2O (R01900, EC 4.2.1.3). Catalysed by aconitate hydratase A / 2-methylisocitrate dehydratase: acn. Alternatively: Citrate <=> Isocitrate (R01324, EC 4.2.1.3). Catalysed by aconitate hydratase A / 2-methylisocitrate dehydratase: acn.
(3) Isocitrate <=> 2-Oxoglutarate. Isocitrate + NADP+ <=> Oxalosuccinate + NADPH + H+ (R01899, EC 1.1.1.42). Catalysed by isocitrate dehydrogenase: icd (KCTC32516_00028). Then: Oxalosuccinate <=> 2-Oxoglutarate + CO2 (R00268, EC 1.1.1.42). Catalysed by isocitrate dehydrogenase: icd. Alternatively: Isocitrate + NADP+ <=> 2-Oxoglutarate + CO2 + NADPH + H+ (R00267, EC 1.1.1.42). Catalysed by isocitrate dehydrogenase: icd.
(4) 2-Oxoglutarate + Enzyme N6-(lipoyl)lysine => [Dihydrolipoyllysine-residue succinyltransferase] S-succinyldihydrolipoyllysine. 2-Oxoglutarate + Thiamin diphosphate <=> 3-Carboxy-1-hydroxypropyl-ThPP + CO2 (R00621, EC 1.2.4.2). Catalysed by 2-oxoglutarate dehydrogenase E1 component: sucA (KCTC32516_01016). Then: 3-Carboxy-1-hydroxypropyl-ThPP + Enzyme N6-(lipoyl)lysine <=> [Dihydrolipoyllysine-residue succinyltransferase] S-succinyldihydrolipoyllysine + Thiamin diphosphate (R03316, EC 1.2.4.2). Catalysed by 2-oxoglutarate dehydrogenase E1 component: sucA. Alternatively: 2-Oxoglutarate + Enzyme N6-(lipoyl)lysine <=> [Dihydrolipoyllysine-residue succinyltransferase] S-succinyldihydrolipoyllysine + CO2 (R01700, EC 1.2.4.2). Catalysed by 2-oxoglutarate dehydrogenase E1 component: sucA.
(5) [Dihydrolipoyllysine-residue succinyltransferase] S-succinyldihydrolipoyllysine => Succinyl-CoA + Enzyme N6-(dihydrolipoyl)lysine. Succinyl-CoA + Enzyme N6-(dihydrolipoyl)lysine <=> CoA + [Dihydrolipoyllysine-residue succinyltransferase] S-succinyldihydrolipoyllysine (R02570, EC 2.3.1.61). Catalysed by 2-oxoglutarate dehydrogenase E2 component (dihydrolipoamide succinyltransferase): sucB (KCTC32516_01015), pdhC_1 (KCTC32516_01506).
(6) Enzyme N6-(dihydrolipoyl)lysine <=> Enzyme N6-(lipoyl)lysine. Enzyme N6-(dihydrolipoyl)lysine + NAD+ <=> Enzyme N6-(lipoyl)lysine + NADH + H+ (R07618, EC 1.8.1.4). Catalysed by dihydrolipoyl dehydrogenase: KCTC32516_01122, lpd (KCTC32516_02344).
(7) Succinyl-CoA <=> Succinate. ATP + Succinate + CoA <=> ADP + Orthophosphate + Succinyl-CoA (R00405, EC 6.2.1.5). Catalysed by succinyl-CoA synthetase alpha subunit: sucD (KCTC32516_02112); succinyl-CoA synthetase beta subunit: sucC (KCTC32516_02276).
(8) Succinate <=> Fumarate. Quinone + Succinate <=> Hydroquinone + Fumarate (R02164, EC 1.3.5.1). Catalysed by succinate dehydrogenase flavoprotein subunit: frdA (KCTC32516_00669); succinate dehydrogenase iron-sulfur subunit: frdB (KCTC32516_00670); succinate dehydrogenase cytochrome b subunit: KCTC32516_00668.
(9) Fumarate <=> (S)-Malate. (S)-Malate <=> Fumarate + H2O (R01082, EC 4.2.1.2). Catalysed by fumarate hydratase, class II: fumC (KCTC32516_02216).
(10) (S)-Malate <=> Oxaloacetate. (S)-Malate + NAD+ <=> Oxaloacetate + NADH + H+ (R00342, EC 1.1.1.37). Catalysed by malate dehydrogenase: mdh (KCTC32516_00293). Alternatively: (S)-Malate + Quinone <=> Oxaloacetate + Hydroquinone (R00361, EC 1.1.5.4). Catalysed by malate dehydrogenase (quinone): mqo1 (KCTC32516_00388).

## De novo purine biosynthesis, PRPP + glutamine => IMP (module M00048, complete in this genome)
(1) 5-Phospho-alpha-D-ribose 1-diphosphate + L-Glutamine <=> 5-Phosphoribosylamine. 5-Phosphoribosylamine + Diphosphate + L-Glutamate <=> L-Glutamine + 5-Phospho-alpha-D-ribose 1-diphosphate + H2O (R01072, EC 2.4.2.14). Catalysed by amidophosphoribosyltransferase: purF_2 (KCTC32516_00698).
(2) 5-Phosphoribosylamine <=> 5'-Phosphoribosylglycinamide. ATP + 5-Phosphoribosylamine + Glycine <=> ADP + Orthophosphate + 5'-Phosphoribosylglycinamide (R04144, EC 6.3.4.13). Catalysed by phosphoribosylamine---glycine ligase: purD (KCTC32516_00900).
(3) 5'-Phosphoribosylglycinamide <=> 5'-Phosphoribosyl-N-formylglycinamide. 10-Formyltetrahydrofolate + 5'-Phosphoribosylglycinamide <=> Tetrahydrofolate + 5'-Phosphoribosyl-N-formylglycinamide (R04325, EC 2.1.2.2). Catalysed by phosphoribosylglycinamide formyltransferase 1: purN (KCTC32516_00644).
(4) 5'-Phosphoribosyl-N-formylglycinamide <=> 2-(Formamido)-N1-(5'-phosphoribosyl)acetamidine. ATP + 5'-Phosphoribosyl-N-formylglycinamide + L-Glutamine + H2O <=> ADP + Orthophosphate + 2-(Formamido)-N1-(5'-phosphoribosyl)acetamidine + L-Glutamate (R04463, EC 6.3.5.3). Catalysed by phosphoribosylformylglycinamidine synthase: purL (KCTC32516_02145).
(5) 2-(Formamido)-N1-(5'-phosphoribosyl)acetamidine <=> Aminoimidazole ribotide. ATP + 2-(Formamido)-N1-(5'-phosphoribosyl)acetamidine <=> ADP + Orthophosphate + Aminoimidazole ribotide (R04208, EC 6.3.3.1). Catalysed by phosphoribosylformylglycinamidine cyclo-ligase: purM (KCTC32516_01416).
(6) Aminoimidazole ribotide <=> 5-Carboxyamino-1-(5-phospho-D-ribosyl)imidazole. ATP + Aminoimidazole ribotide + HCO3- <=> ADP + Orthophosphate + 5-Carboxyamino-1-(5-phospho-D-ribosyl)imidazole (R07404, EC 6.3.4.18). Catalysed by 5-(carboxyamino)imidazole ribonucleotide synthase: purK (KCTC32516_01128).
(7) 5-Carboxyamino-1-(5-phospho-D-ribosyl)imidazole <=> 1-(5-Phospho-D-ribosyl)-5-amino-4-imidazolecarboxylate (R07405, EC 5.4.99.18). Catalysed by 5-(carboxyamino)imidazole ribonucleotide mutase: purE (KCTC32516_01127).
(8) 1-(5-Phospho-D-ribosyl)-5-amino-4-imidazolecarboxylate <=> 1-(5'-Phosphoribosyl)-5-amino-4-(N-succinocarboxamide)-imidazole. ATP + 1-(5-Phospho-D-ribosyl)-5-amino-4-imidazolecarboxylate + L-Aspartate <=> ADP + Orthophosphate + 1-(5'-Phosphoribosyl)-5-amino-4-(N-succinocarboxamide)-imidazole (R04591, EC 6.3.2.6). Catalysed by phosphoribosylaminoimidazole-succinocarboxamide synthase: purC (KCTC32516_01692).
(9) 1-(5'-Phosphoribosyl)-5-amino-4-(N-succinocarboxamide)-imidazole <=> 1-(5'-Phosphoribosyl)-5-amino-4-imidazolecarboxamide. 1-(5'-Phosphoribosyl)-5-amino-4-(N-succinocarboxamide)-imidazole <=> Fumarate + 1-(5'-Phosphoribosyl)-5-amino-4-imidazolecarboxamide (R04559, EC 4.3.2.2). Catalysed by adenylosuccinate lyase: purB (KCTC32516_01728).
(10) 1-(5'-Phosphoribosyl)-5-amino-4-imidazolecarboxamide <=> 1-(5'-Phosphoribosyl)-5-formamido-4-imidazolecarboxamide. 10-Formyltetrahydrofolate + 1-(5'-Phosphoribosyl)-5-amino-4-imidazolecarboxamide <=> Tetrahydrofolate + 1-(5'-Phosphoribosyl)-5-formamido-4-imidazolecarboxamide (R04560, EC 2.1.2.3). Catalysed by phosphoribosylaminoimidazolecarboxamide formyltransferase / IMP cyclohydrolase: purH (KCTC32516_00323).
(11) 1-(5'-Phosphoribosyl)-5-formamido-4-imidazolecarboxamide <=> IMP. IMP + H2O <=> 1-(5'-Phosphoribosyl)-5-formamido-4-imidazolecarboxamide (R01127, EC 3.5.4.10). Catalysed by phosphoribosylaminoimidazolecarboxamide formyltransferase / IMP cyclohydrolase: purH.

## Heme biosynthesis, plants and bacteria, glutamate => heme (module M00121, complete in this genome)
(1) L-Glutamate <=> L-Glutamyl-tRNA(Glu). tRNA(Glu) + L-Glutamate + ATP <=> L-Glutamyl-tRNA(Glu) + Diphosphate + AMP (R05578, EC 6.1.1.17). Catalysed by glutamyl-tRNA synthetase: gltX (KCTC32516_00849).
(2) L-Glutamyl-tRNA(Glu) <=> (S)-4-Amino-5-oxopentanoate. L-Glutamyl-tRNA(Glu) + NADPH + H+ <=> (S)-4-Amino-5-oxopentanoate + tRNA(Glu) + NADP+ (R04109, EC 1.2.1.70). Catalysed by glutamyl-tRNA reductase: hemA (KCTC32516_01500).
(3) (S)-4-Amino-5-oxopentanoate <=> 5-Aminolevulinate. 5-Aminolevulinate <=> (S)-4-Amino-5-oxopentanoate (R02272, EC 5.4.3.8). Catalysed by glutamate-1-semialdehyde 2,1-aminomutase: hemL1 (KCTC32516_01503).
(4) 5-Aminolevulinate <=> Porphobilinogen. 2 5-Aminolevulinate <=> Porphobilinogen + 2 H2O (R00036, EC 4.2.1.24). Catalysed by porphobilinogen synthase: hemB (KCTC32516_01502).
(5) Porphobilinogen <=> Hydroxymethylbilane. 4 Porphobilinogen + H2O <=> Hydroxymethylbilane + 4 Ammonia (R00084, EC 2.5.1.61). Catalysed by hydroxymethylbilane synthase: hemC (KCTC32516_01501).
(6) Hydroxymethylbilane <=> Uroporphyrinogen III. Hydroxymethylbilane <=> Uroporphyrinogen III + H2O (R03165, EC 4.2.1.75). Catalysed by uroporphyrinogen-III synthase: KCTC32516_00751.
(7) Uroporphyrinogen III <=> Coproporphyrinogen III. Uroporphyrinogen III <=> Coproporphyrinogen III + 4 CO2 (R03197, EC 4.1.1.37). Catalysed by uroporphyrinogen decarboxylase: hemE (KCTC32516_01504).
(8) Coproporphyrinogen III <=> Protoporphyrinogen IX. Coproporphyrinogen III + Oxygen <=> Protoporphyrinogen IX + 2 CO2 + 2 H2O (R03220, EC 1.3.3.3). Catalysed by coproporphyrinogen III oxidase: hemF (KCTC32516_01505). Alternatively: Coproporphyrinogen III + 2 S-Adenosyl-L-methionine <=> Protoporphyrinogen IX + 2 CO2 + 2 L-Methionine + 2 5'-Deoxyadenosine (R06895, EC 1.3.98.3). Catalysed by oxygen-independent coproporphyrinogen III oxidase: hemN_2 (KCTC32516_01566).
(9) Protoporphyrinogen IX <=> Protoporphyrin. Protoporphyrinogen IX + 3 Acceptor <=> Protoporphyrin + 3 Reduced acceptor (R12605, EC 1.3.99.-). Catalysed by protoporphyrinogen IX oxidase: KCTC32516_01496.
(10) Protoporphyrin <=> Heme. Protoporphyrin + Fe2+ <=> Heme + 2 H+ (R00310, EC 4.98.1.1). Catalysed by protoporphyrin/coproporphyrin ferrochelatase: hemH (KCTC32516_01497).

## Histidine biosynthesis, PRPP => histidine (module M00026, complete in this genome)
(1) 5-Phospho-alpha-D-ribose 1-diphosphate <=> 1-(5-Phospho-D-ribosyl)-ATP. 1-(5-Phospho-D-ribosyl)-ATP + Diphosphate <=> ATP + 5-Phospho-alpha-D-ribose 1-diphosphate (R01071, EC 2.4.2.17). Catalysed by ATP phosphoribosyltransferase: hisG (KCTC32516_01984).
(2) 1-(5-Phospho-D-ribosyl)-ATP <=> Phosphoribosyl-AMP. 1-(5-Phospho-D-ribosyl)-ATP + H2O <=> Phosphoribosyl-AMP + Diphosphate (R04035, EC 3.6.1.31). Catalysed by phosphoribosyl-AMP cyclohydrolase / phosphoribosyl-ATP pyrophosphohydrolase: hisI (KCTC32516_01991).
(3) Phosphoribosyl-AMP <=> 5-(5-Phospho-D-ribosylaminoformimino)-1-(5-phosphoribosyl)-imidazole-4-carboxamide. Phosphoribosyl-AMP + H2O <=> 5-(5-Phospho-D-ribosylaminoformimino)-1-(5-phosphoribosyl)-imidazole-4-carboxamide (R04037, EC 3.5.4.19). Catalysed by phosphoribosyl-AMP cyclohydrolase / phosphoribosyl-ATP pyrophosphohydrolase: hisI.
(4) 5-(5-Phospho-D-ribosylaminoformimino)-1-(5-phosphoribosyl)-imidazole-4-carboxamide <=> N-(5'-Phospho-D-1'-ribulosylformimino)-5-amino-1-(5''-phospho-D-ribosyl)-4-imidazolecarboxamide (R04640, EC 5.3.1.16). Catalysed by phosphoribosylformimino-5-aminoimidazole carboxamide ribotide isomerase: hisA (KCTC32516_01989).
(5) N-(5'-Phospho-D-1'-ribulosylformimino)-5-amino-1-(5''-phospho-D-ribosyl)-4-imidazolecarboxamide <=> D-erythro-1-(Imidazol-4-yl)glycerol 3-phosphate. N-(5'-Phospho-D-1'-ribulosylformimino)-5-amino-1-(5''-phospho-D-ribosyl)-4-imidazolecarboxamide + L-Glutamine <=> D-erythro-1-(Imidazol-4-yl)glycerol 3-phosphate + 1-(5'-Phosphoribosyl)-5-amino-4-imidazolecarboxamide + L-Glutamate (R04558, EC 4.3.2.10). Catalysed by imidazole glycerol-phosphate synthase subunit HisF: hisF (KCTC32516_01990); imidazole glycerol-phosphate synthase subunit HisH: hisH (KCTC32516_01988).
(6) D-erythro-1-(Imidazol-4-yl)glycerol 3-phosphate <=> 3-(Imidazol-4-yl)-2-oxopropyl phosphate. D-erythro-1-(Imidazol-4-yl)glycerol 3-phosphate <=> 3-(Imidazol-4-yl)-2-oxopropyl phosphate + H2O (R03457, EC 4.2.1.19). Catalysed by imidazoleglycerol-phosphate dehydratase / histidinol-phosphatase: hisB (KCTC32516_01987).
(7) 3-(Imidazol-4-yl)-2-oxopropyl phosphate <=> L-Histidinol phosphate. L-Histidinol phosphate + 2-Oxoglutarate <=> 3-(Imidazol-4-yl)-2-oxopropyl phosphate + L-Glutamate (R03243, EC 2.6.1.9). Catalysed by histidinol-phosphate aminotransferase: hisC (KCTC32516_01986), pat (KCTC32516_02263).
(8) L-Histidinol phosphate <=> L-Histidinol. L-Histidinol phosphate + H2O <=> L-Histidinol + Orthophosphate (R03013, EC 3.1.3.15). Catalysed by imidazoleglycerol-phosphate dehydratase / histidinol-phosphatase: hisB.
(9) L-Histidinol <=> L-Histidinal. L-Histidinol + NAD+ <=> L-Histidinal + NADH + H+ (R03012, EC 1.1.1.23). Catalysed by histidinol dehydrogenase: hisD (KCTC32516_01985).
(10) L-Histidinal <=> L-Histidine. L-Histidinal + H2O + NAD+ <=> L-Histidine + NADH + H+ (R01163, EC 1.1.1.23). Catalysed by histidinol dehydrogenase: hisD.

## Lysine biosynthesis, DAP aminotransferase pathway, aspartate => lysine (module M00527, complete in this genome)
(1) L-Aspartate <=> 4-Phospho-L-aspartate. ATP + L-Aspartate <=> ADP + 4-Phospho-L-aspartate (R00480, EC 2.7.2.4). Catalysed by aspartate kinase: thrA_1 (KCTC32516_00694), lysC (KCTC32516_00824); bifunctional aspartokinase / homoserine dehydrogenase 1: thrA_2 (KCTC32516_01218).
(2) 4-Phospho-L-aspartate <=> L-Aspartate 4-semialdehyde. L-Aspartate 4-semialdehyde + Orthophosphate + NADP+ <=> 4-Phospho-L-aspartate + NADPH + H+ (R02291, EC 1.2.1.11). Catalysed by aspartate-semialdehyde dehydrogenase: asd (KCTC32516_00806).
(3) L-Aspartate 4-semialdehyde <=> (2S,4S)-4-Hydroxy-2,3,4,5-tetrahydrodipicolinate. L-Aspartate 4-semialdehyde + Pyruvate <=> (2S,4S)-4-Hydroxy-2,3,4,5-tetrahydrodipicolinate + H2O (R10147, EC 4.3.3.7). Catalysed by 4-hydroxy-tetrahydrodipicolinate synthase: dapA (KCTC32516_02420).
(4) (2S,4S)-4-Hydroxy-2,3,4,5-tetrahydrodipicolinate <=> 2,3,4,5-Tetrahydrodipicolinate. 2,3,4,5-Tetrahydrodipicolinate + NAD+ + H2O <=> (2S,4S)-4-Hydroxy-2,3,4,5-tetrahydrodipicolinate + NADH + H+ (R04198, EC 1.17.1.8). Catalysed by 4-hydroxy-tetrahydrodipicolinate reductase: dapB (KCTC32516_01593). Alternatively: 2,3,4,5-Tetrahydrodipicolinate + NADP+ + H2O <=> (2S,4S)-4-Hydroxy-2,3,4,5-tetrahydrodipicolinate + NADPH + H+ (R04199, EC 1.17.1.8). Catalysed by 4-hydroxy-tetrahydrodipicolinate reductase: dapB.
(5) 2,3,4,5-Tetrahydrodipicolinate <=> LL-2,6-Diaminoheptanedioate. LL-2,6-Diaminoheptanedioate + 2-Oxoglutarate <=> 2,3,4,5-Tetrahydrodipicolinate + L-Glutamate + H2O (R07613, EC 2.6.1.83). Catalysed by LL-diaminopimelate aminotransferase: dapL (KCTC32516_01230).
(6) LL-2,6-Diaminoheptanedioate <=> meso-2,6-Diaminoheptanedioate (R02735, EC 5.1.1.7). Catalysed by diaminopimelate epimerase: dapF (KCTC32516_02431).
(7) meso-2,6-Diaminoheptanedioate <=> L-Lysine. meso-2,6-Diaminoheptanedioate <=> L-Lysine + CO2 (R00451, EC 4.1.1.20). Catalysed by diaminopimelate decarboxylase: lysA (KCTC32516_02071).

## Deoxyribonucleotide biosynthesis, ADP/GDP/CDP/UDP => dATP/dGTP/dCTP/dUTP (module M00053, complete in this genome)
(1) ADP <=> dADP. dADP + Thioredoxin disulfide + H2O <=> Thioredoxin + ADP (R02017, EC 1.17.4.1). Catalysed by ribonucleoside-diphosphate reductase alpha chain: nrdA (KCTC32516_00736), nrdZ (KCTC32516_01417); ribonucleoside-diphosphate reductase beta chain: nrdB (KCTC32516_00737).
(2) dADP <=> dATP. ATP + dADP <=> ADP + dATP (R01137, EC 2.7.4.6). Catalysed by nucleoside-diphosphate kinase: ndk (KCTC32516_01751).
(3) New starting compound: GDP <=> dGDP. dGDP + Thioredoxin disulfide + H2O <=> GDP + Thioredoxin (R02019, EC 1.17.4.1). Catalysed by ribonucleoside-diphosphate reductase alpha chain: nrdA, nrdZ; ribonucleoside-diphosphate reductase beta chain: nrdB.
(4) dGDP <=> dGTP. ATP + dGDP <=> ADP + dGTP (R01857, EC 2.7.4.6). Catalysed by nucleoside-diphosphate kinase: ndk.
(5) New starting compound: CDP <=> dCDP. dCDP + Thioredoxin disulfide + H2O <=> Thioredoxin + CDP (R02024, EC 1.17.4.1). Catalysed by ribonucleoside-diphosphate reductase alpha chain: nrdA, nrdZ; ribonucleoside-diphosphate reductase beta chain: nrdB.
(6) dCDP <=> dCTP. ATP + dCDP <=> ADP + dCTP (R02326, EC 2.7.4.6). Catalysed by nucleoside-diphosphate kinase: ndk.
(7) New starting compound: UDP <=> dUDP. dUDP + Thioredoxin disulfide + H2O <=> Thioredoxin + UDP (R02018, EC 1.17.4.1). Catalysed by ribonucleoside-diphosphate reductase alpha chain: nrdA, nrdZ; ribonucleoside-diphosphate reductase beta chain: nrdB.
(8) dUDP <=> dUTP. ATP + dUDP <=> ADP + dUTP (R02331, EC 2.7.4.6). Catalysed by nucleoside-diphosphate kinase: ndk.

## Gluconeogenesis, oxaloacetate => fructose-6P (module M00003, complete in this genome)
(1) Oxaloacetate <=> Phosphoenolpyruvate. ATP + Oxaloacetate <=> ADP + Phosphoenolpyruvate + CO2 (R00341, EC 4.1.1.49). Catalysed by phosphoenolpyruvate carboxykinase (ATP): pckA (KCTC32516_01261).
(2) Phosphoenolpyruvate <=> 2-Phospho-D-glycerate. 2-Phospho-D-glycerate <=> Phosphoenolpyruvate + H2O (R00658, EC 4.2.1.11). Catalysed by enolase 1/2/3: eno (KCTC32516_00200).
(3) 2-Phospho-D-glycerate <=> 3-Phospho-D-glycerate (R01518, EC 5.4.2.12). Catalysed by 2,3-bisphosphoglycerate-independent phosphoglycerate mutase: gpmI (KCTC32516_00433).
(4) 3-Phospho-D-glycerate <=> 3-Phospho-D-glyceroyl phosphate. ATP + 3-Phospho-D-glycerate <=> ADP + 3-Phospho-D-glyceroyl phosphate (R01512, EC 2.7.2.3). Catalysed by phosphoglycerate kinase: pgk_tpi_1 (KCTC32516_00860).
(5) 3-Phospho-D-glyceroyl phosphate <=> D-Glyceraldehyde 3-phosphate. D-Glyceraldehyde 3-phosphate + Orthophosphate + NAD+ <=> 3-Phospho-D-glyceroyl phosphate + NADH + H+ (R01061, EC 1.2.1.12). Catalysed by glyceraldehyde 3-phosphate dehydrogenase (phosphorylating): gapA (KCTC32516_00059), gap2 (KCTC32516_02429).
(6) D-Glyceraldehyde 3-phosphate <=> Glycerone phosphate (R01015, EC 5.3.1.1). Catalysed by triosephosphate isomerase (TIM): pgk_tpi_2 (KCTC32516_01405).
(7) Glycerone phosphate + D-Glyceraldehyde 3-phosphate <=> D-Fructose 1,6-bisphosphate. D-Fructose 1,6-bisphosphate <=> Glycerone phosphate + D-Glyceraldehyde 3-phosphate (R01068, EC 4.1.2.13). Catalysed by fructose-bisphosphate aldolase, class II: fbaA (KCTC32516_00351).
(8) D-Fructose 1,6-bisphosphate <=> D-Fructose 6-phosphate. D-Fructose 1,6-bisphosphate + H2O <=> D-Fructose 6-phosphate + Orthophosphate (R00762, EC 3.1.3.11). Catalysed by fructose-1,6-bisphosphatase I: fbp (KCTC32516_00696).

## NAD biosynthesis, tryptophan => quinolinate => NAD (module M00912, complete in this genome)
(1) L-Tryptophan <=> L-Formylkynurenine. L-Tryptophan + Oxygen <=> L-Formylkynurenine (R00678, EC 1.13.11.11). Catalysed by tryptophan 2,3-dioxygenase: kynA (KCTC32516_00508).
(2) L-Formylkynurenine <=> L-Kynurenine. L-Formylkynurenine + H2O <=> Formate + L-Kynurenine (R01959, EC 3.5.1.9). Catalysed by arylformamidase: kynB (KCTC32516_01295).
(3) L-Kynurenine <=> 3-Hydroxy-L-kynurenine. L-Kynurenine + Oxygen + NADPH + H+ <=> 3-Hydroxy-L-kynurenine + NADP+ + H2O (R01960, EC 1.14.13.9). Catalysed by kynurenine 3-monooxygenase: kmo (KCTC32516_00169).
(4) 3-Hydroxy-L-kynurenine <=> 3-Hydroxyanthranilate. 3-Hydroxy-L-kynurenine + H2O <=> 3-Hydroxyanthranilate + L-Alanine (R02668, EC 3.7.1.3). Catalysed by kynureninase: kynU (KCTC32516_00170).
(5) 3-Hydroxyanthranilate <=> 2-Amino-3-carboxymuconate semialdehyde. 3-Hydroxyanthranilate + Oxygen <=> 2-Amino-3-carboxymuconate semialdehyde (R02665, EC 1.13.11.6). Catalysed by 3-hydroxyanthranilate 3,4-dioxygenase: nbaC_1 (KCTC32516_00163).
(6) 2-Amino-3-carboxymuconate semialdehyde <=> Quinolinate. Quinolinate + H2O <=> 2-Amino-3-carboxymuconate semialdehyde (R04293). Non-enzymatic.
(7) Quinolinate <=> Nicotinate D-ribonucleotide. Nicotinate D-ribonucleotide + Diphosphate + CO2 <=> Quinolinate + 5-Phospho-alpha-D-ribose 1-diphosphate (R03348, EC 2.4.2.19). Catalysed by nicotinate-nucleotide pyrophosphorylase (carboxylating): nadC (KCTC32516_02233).
(8) Nicotinate D-ribonucleotide <=> Deamino-NAD+. ATP + Nicotinate D-ribonucleotide <=> Diphosphate + Deamino-NAD+ (R03005, EC 2.7.7.18). Catalysed by nicotinate-nucleotide adenylyltransferase: nadD (KCTC32516_00493).
(9) Deamino-NAD+ <=> NAD+. ATP + Deamino-NAD+ + Ammonia <=> AMP + Diphosphate + NAD+ (R00189, EC 6.3.1.5). Catalysed by NAD+ synthase: nadE (KCTC32516_00361).

## Tryptophan metabolism, tryptophan => kynurenine => 2-aminomuconate (module M00038, complete in this genome)
(1) L-Tryptophan <=> L-Formylkynurenine. Reaction R00678 (kynA), as in step 1 of module M00912.
(2) L-Formylkynurenine <=> L-Kynurenine. Reaction R01959 (kynB), as in step 2 of module M00912.
(3) L-Kynurenine <=> 3-Hydroxy-L-kynurenine. Reaction R01960 (kmo), as in step 3 of module M00912.
(4) 3-Hydroxy-L-kynurenine <=> 3-Hydroxyanthranilate. Reaction R02668 (kynU), as in step 4 of module M00912.
(5) 3-Hydroxyanthranilate <=> 2-Amino-3-carboxymuconate semialdehyde. Reaction R02665 (nbaC_1), as in step 5 of module M00912.
(6) 2-Amino-3-carboxymuconate semialdehyde <=> 2-Aminomuconate semialdehyde. 2-Amino-3-carboxymuconate semialdehyde <=> 2-Aminomuconate semialdehyde + CO2 (R04323, EC 4.1.1.45). Catalysed by aminocarboxymuconate-semialdehyde decarboxylase: KCTC32516_00162.
(7) 2-Aminomuconate semialdehyde <=> 2-Aminomuconate. 2-Aminomuconate semialdehyde + NAD+ + H2O <=> 2-Aminomuconate + H+ + NADH (R03889, EC 1.2.1.32). Catalysed by aminomuconate-semialdehyde/2-hydroxymuconate-6-semialdehyde dehydrogenase: amnC (KCTC32516_00165).

## Tryptophan biosynthesis, chorismate => tryptophan (module M00023, complete in this genome)
(1) Chorismate <=> Anthranilate. Chorismate + Ammonia <=> Anthranilate + Pyruvate + H2O (R00985, EC 4.1.3.27). Catalysed by anthranilate synthase component I: trpE (KCTC32516_00286); anthranilate synthase component II: pabA (KCTC32516_00284). Alternatively: Chorismate + L-Glutamine <=> Anthranilate + Pyruvate + L-Glutamate (R00986, EC 4.1.3.27). Catalysed by anthranilate synthase component I: trpE; anthranilate synthase component II: pabA.
(2) Anthranilate <=> N-(5-Phospho-D-ribosyl)anthranilate. N-(5-Phospho-D-ribosyl)anthranilate + Diphosphate <=> Anthranilate + 5-Phospho-alpha-D-ribose 1-diphosphate (R01073, EC 2.4.2.18). Catalysed by anthranilate phosphoribosyltransferase: trpD (KCTC32516_00283).
(3) N-(5-Phospho-D-ribosyl)anthranilate <=> 1-(2-Carboxyphenylamino)-1-deoxy-D-ribulose 5-phosphate (R03509, EC 5.3.1.24). Catalysed by phosphoribosylanthranilate isomerase: trpF (KCTC32516_00280).
(4) 1-(2-Carboxyphenylamino)-1-deoxy-D-ribulose 5-phosphate <=> Indoleglycerol phosphate. 1-(2-Carboxyphenylamino)-1-deoxy-D-ribulose 5-phosphate <=> Indoleglycerol phosphate + CO2 + H2O (R03508, EC 4.1.1.48). Catalysed by indole-3-glycerol phosphate synthase: trpC (KCTC32516_00281).
(5) Indoleglycerol phosphate <=> L-Tryptophan. L-Serine + Indoleglycerol phosphate <=> L-Tryptophan + D-Glyceraldehyde 3-phosphate + H2O (R02722, EC 4.2.1.20). Catalysed by tryptophan synthase alpha chain: trpA (KCTC32516_00278); tryptophan synthase beta chain: trpB (KCTC32516_00279).

## Guanine ribonucleotide biosynthesis, IMP => GDP,GTP (module M00050, complete in this genome)
(1) IMP <=> Xanthosine 5'-phosphate. IMP + NAD+ + H2O <=> Xanthosine 5'-phosphate + NADH + H+ (R01130, EC 1.1.1.205). Catalysed by IMP dehydrogenase: guaB_2 (KCTC32516_01917).
(2) Xanthosine 5'-phosphate <=> GMP. ATP + Xanthosine 5'-phosphate + Ammonia <=> AMP + Diphosphate + GMP (R01230, EC 6.3.5.2). Catalysed by GMP synthase (glutamine-hydrolysing): guaA (KCTC32516_01489). Alternatively: ATP + Xanthosine 5'-phosphate + L-Glutamine + H2O <=> AMP + Diphosphate + GMP + L-Glutamate (R01231, EC 6.3.5.2). Catalysed by GMP synthase (glutamine-hydrolysing): guaA.
(3) GMP <=> GDP. ATP + GMP <=> ADP + GDP (R00332, EC 2.7.4.8). Catalysed by guanylate kinase: gmk (KCTC32516_00494).
(4) GDP <=> GTP. ATP + GDP <=> ADP + GTP (R00330, EC 2.7.4.6). Catalysed by nucleoside-diphosphate kinase: ndk.

## Pyrimidine ribonucleotide biosynthesis, UMP => UDP/UTP,CDP/CTP (module M00052, complete in this genome)
(1) UMP <=> UDP. ATP + UMP <=> ADP + UDP (R00158, EC 2.7.4.22). Catalysed by uridylate kinase: pyrH (KCTC32516_01062).
(2) UDP <=> UTP. ATP + UDP <=> ADP + UTP (R00156, EC 2.7.4.6). Catalysed by nucleoside-diphosphate kinase: ndk.
(3) UTP <=> CTP. ATP + UTP + Ammonia <=> ADP + Orthophosphate + CTP (R00571, EC 6.3.4.2). Catalysed by CTP synthase: pyrG (KCTC32516_02396). Alternatively: ATP + UTP + L-Glutamine + H2O <=> ADP + Orthophosphate + CTP + L-Glutamate (R00573, EC 6.3.4.2). Catalysed by CTP synthase: pyrG.
(4) CTP <=> CDP. ATP + CDP <=> ADP + CTP (R00570, EC 2.7.4.6). Catalysed by nucleoside-diphosphate kinase: ndk.

## Histidine degradation, histidine => N-formiminoglutamate => glutamate (module M00045, complete in this genome)
(1) L-Histidine <=> Urocanate. L-Histidine <=> Urocanate + Ammonia (R01168, EC 4.3.1.3). Catalysed by histidine ammonia-lyase: hutH (KCTC32516_01362).
